Shigellosis - Xenorhabdus nematophila AN6/1
KEGG pathway xnm05131
Organism: Xenorhabdus nematophila AN6/1 (Prokaryotes > Bacteria > Enterobacteria > Xenorhabdus)
The steps and any description are KEGG's general ones. This genome's genes are matched to them by orthology.
Class: Human Diseases > Infectious disease: bacterial

Shigellosis, or bacillary dysentery, is an intestinal infection caused by Shigella, a genus of enterobacteria. Shigella are potential food-borne pathogens that are capable of colonizing the intestinal epithelium by exploiting epithelial-cell functions and circumventing the host innate immune response. During basolateral entry into the host-cell cytoplasm, Shigella deliver a subset of effectors into the host cells through the type III secretion system. The effectors induce membrane ruffling through the stimulation of the Rac1-WAVE-Arp2/3 pathway, enabling bacterial entry into the epithelial cells. During multiplication within the cells, Shigella secrete another subset of effectors. VirG induces actin polymerization at one pole of the bacteria, allowing the bacteria to spread intracellularly and to infect adjacent cells. OspF, OspG and IpaH(9.8) downregulate the production of proinflammatory cytokines such as IL-8, helping bacteria circumvent the innate immune response.

Genes:
- fliC (XNC2_1626): Flagellin [K02406]
- XNC2_1683: major type 1 subunit fimbrin (pilin) [K07345]
- fimA (XNC2_1686): putative Fimbrial subunit (pilin) [K07345]
